Lactobacillus plantarum strain RI-265 (Tjmoutinho/Lactobacillus): Lysine degradation
Organism: Lactiplantibacillus plantarum
3 reactions and 2 genes.
The model file names no subsystems; reactions are grouped by the subsystem or pathway that their identifiers have in BiGG, VMH, KEGG or MetaCyc, so a group may be only a fragment of its pathway.

1. L-3-Aminobutyryl-CoA ammonia-lyase (rxn02170_c), EC 4.3.1.14
   L-3-Aminobutyryl-CoA ⇌ NH3 + H+ + Crotonyl-CoA  (cytosol)
   Genes: 1590_._622_._peg_._3006

2. 6-Amino-2-oxohexanoate cyclation (rxn02916_c)
   2-Oxo-6-aminocaproate → H2O + H+ + delta1-Piperideine-2-carboxylate  (cytosol)

3. N2-(D-1-carboxylethyl)-L-lysine:NADP+ oxidoreductase (L-lysine-forming) (rxn00314_c), EC 1.5.1.16
   H2O + NADP + Lysopine ⇌ NADPH + Pyruvate + L-Lysine + H+  (cytosol)
   Genes: 1590_._622_._peg_._74

Genes: 1590_._622_._peg_._3006, 1590_._622_._peg_._74